Pathway: Aminoacyl-tRNA biosynthesis - Haemophilus influenzae KR494 (serotype f)
KEGG pathway hik00970
Organism: Haemophilus influenzae KR494 (serotype f) (Prokaryotes > Bacteria > other Gammaproteobacteria > Haemophilus)
The steps and any description are KEGG's general ones. This genome's genes are matched to them by orthology.
Class: Genetic Information Processing > Translation

[Reactions]
  L-Tyrosine => L-Tyrosyl-tRNA(Tyr). ATP + L-Tyrosine + tRNA(Tyr) <=> AMP + Diphosphate + L-Tyrosyl-tRNA(Tyr) (R02918, EC 6.1.1.1). Catalysed by tyrosyl-tRNA synthetase: tyrS (HifGL_001277).
  L-Alanine => L-Alanyl-tRNA. ATP + L-Alanine + tRNA(Ala) <=> AMP + Diphosphate + L-Alanyl-tRNA (R03038, EC 6.1.1.7). Catalysed by alanyl-tRNA synthetase: alaS (HifGL_000489).
  L-Arginine => L-Arginyl-tRNA(Arg). ATP + L-Arginine + tRNA(Arg) <=> AMP + Diphosphate + L-Arginyl-tRNA(Arg) (R03646, EC 6.1.1.19). Catalysed by arginyl-tRNA synthetase: argS (HifGL_001253).
  L-Asparagine => L-Asparaginyl-tRNA(Asn). ATP + L-Asparagine + tRNA(Asn) <=> AMP + Diphosphate + L-Asparaginyl-tRNA(Asn) (R03648, EC 6.1.1.22). Catalysed by asparaginyl-tRNA synthetase: asnS (HifGL_001075).
  L-Cysteine => L-Cysteinyl-tRNA(Cys). ATP + L-Cysteine + tRNA(Cys) <=> AMP + Diphosphate + L-Cysteinyl-tRNA(Cys) (R03650, EC 6.1.1.16). Catalysed by cysteinyl-tRNA synthetase: cysS (HifGL_000862).
  L-Glutamine => Glutaminyl-tRNA. ATP + L-Glutamine + tRNA(Gln) <=> AMP + Diphosphate + Glutaminyl-tRNA (R03652, EC 6.1.1.18). Catalysed by glutaminyl-tRNA synthetase: glnS (HifGL_001157).
  Glycine => Glycyl-tRNA(Gly). ATP + Glycine + tRNA(Gly) <=> AMP + Diphosphate + Glycyl-tRNA(Gly) (R03654, EC 6.1.1.14). Catalysed by glycyl-tRNA synthetase alpha chain: glyQ (HifGL_000554); glycyl-tRNA synthetase beta chain: glyS (HifGL_000552).
  L-Histidine => L-Histidyl-tRNA(His). ATP + L-Histidine + tRNA(His) <=> AMP + Diphosphate + L-Histidyl-tRNA(His) (R03655, EC 6.1.1.21). Catalysed by histidyl-tRNA synthetase: hisS (HifGL_001699).
  L-Isoleucine => L-Isoleucyl-tRNA(Ile). ATP + L-Isoleucine + tRNA(Ile) <=> AMP + Diphosphate + L-Isoleucyl-tRNA(Ile) (R03656, EC 6.1.1.5). Catalysed by isoleucyl-tRNA synthetase: ileS (HifGL_000588).
  L-Leucine => L-Leucyl-tRNA. ATP + L-Leucine + tRNA(Leu) <=> AMP + Diphosphate + L-Leucyl-tRNA (R03657, EC 6.1.1.4). Catalysed by leucyl-tRNA synthetase: leuS (HifGL_000549).
  L-Lysine => L-Lysyl-tRNA. ATP + L-Lysine + tRNA(Lys) <=> AMP + Diphosphate + L-Lysyl-tRNA (R03658, EC 6.1.1.6). Catalysed by lysyl-tRNA synthetase, class II: lysS (HifGL_000914).
  L-Methionine => L-Methionyl-tRNA. ATP + L-Methionine + tRNA(Met) <=> AMP + Diphosphate + L-Methionyl-tRNA (R03659, EC 6.1.1.10). Catalysed by methionyl-tRNA synthetase: metG (HifGL_000974).
  L-Methionyl-tRNA + 10-Formyltetrahydrofolate <=> Tetrahydrofolate + N-Formylmethionyl-tRNA (R03940, EC 2.1.2.9). Catalysed by methionyl-tRNA formyltransferase: fmt (HifGL_000229).
  L-Phenylalanine => L-Phenylalanyl-tRNA(Phe). ATP + L-Phenylalanine + tRNA(Phe) <=> AMP + Diphosphate + L-Phenylalanyl-tRNA(Phe) (R03660, EC 6.1.1.20). Catalysed by phenylalanyl-tRNA synthetase alpha chain: pheS (HifGL_001084); phenylalanyl-tRNA synthetase beta chain: pheT (HifGL_001085).
  L-Proline => L-Prolyl-tRNA(Pro). ATP + L-Proline + tRNA(Pro) <=> AMP + Diphosphate + L-Prolyl-tRNA(Pro) (R03661, EC 6.1.1.15). Catalysed by prolyl-tRNA synthetase: proS (HifGL_000168).
  L-Serine => L-Seryl-tRNA(Ser). ATP + L-Serine + tRNA(Ser) <=> AMP + Diphosphate + L-Seryl-tRNA(Ser) (R03662, EC 6.1.1.11). Catalysed by seryl-tRNA synthetase: serS (HifGL_000885).
  L-Threonine => L-Threonyl-tRNA(Thr). ATP + L-Threonine + tRNA(Thr) <=> AMP + Diphosphate + L-Threonyl-tRNA(Thr) (R03663, EC 6.1.1.3). Catalysed by threonyl-tRNA synthetase: thrS (HifGL_001112).
  L-Tryptophan => L-Tryptophanyl-tRNA(Trp). ATP + L-Tryptophan + tRNA(Trp) <=> AMP + Diphosphate + L-Tryptophanyl-tRNA(Trp) (R03664, EC 6.1.1.2). Catalysed by tryptophanyl-tRNA synthetase: trpS (HifGL_000262).
  L-Valine => L-Valyl-tRNA(Val). ATP + L-Valine + tRNA(Val) <=> AMP + Diphosphate + L-Valyl-tRNA(Val) (R03665, EC 6.1.1.9). Catalysed by valyl-tRNA synthetase: valS (HifGL_001138).
  L-Aspartate => L-Aspartyl-tRNA(Asp). tRNA(Asp) + L-Aspartate + ATP <=> L-Aspartyl-tRNA(Asp) + Diphosphate + AMP (R05577, EC 6.1.1.12). Catalysed by aspartyl-tRNA synthetase: aspS (HifGL_001754).
  L-Glutamate => L-Glutamyl-tRNA(Glu). tRNA(Glu) + L-Glutamate + ATP <=> L-Glutamyl-tRNA(Glu) + Diphosphate + AMP (R05578, EC 6.1.1.17). Catalysed by glutamyl-tRNA synthetase: gltX (HifGL_001797).
  L-Serine => L-Seryl-tRNA(Sec). ATP + L-Serine + tRNA(Sec) <=> AMP + Diphosphate + L-Seryl-tRNA(Sec) (R08218, EC 6.1.1.11). Catalysed by seryl-tRNA synthetase: serS.
  L-Seryl-tRNA(Sec) => L-Selenocysteinyl-tRNA(Sec). L-Seryl-tRNA(Sec) + Selenophosphoric acid <=> L-Selenocysteinyl-tRNA(Sec) + Orthophosphate (R08219, EC 2.9.1.1). Catalysed by L-seryl-tRNA(Ser) seleniumtransferase: selA (HifGL_000374).

[Other genes on the map]
  trnA2 (HifGL_t12): tRNA Ala [K14218]
  trnA (HifGL_t25): tRNA Ala [K14218]
  trnA (HifGL_t27): tRNA Ala [K14218]
  trnA (HifGL_t33): tRNA Ala [K14218]
  trnA (HifGL_t51): tRNA Ala [K14218]
  trnA (HifGL_t57): tRNA Ala [K14218]
  trnR (HifGL_t21): tRNA Arg [K14219]
  trnR2 (HifGL_t31): tRNA Arg [K14219]
  trnR3 (HifGL_t48): tRNA Arg [K14219]
  trnR4 (HifGL_t49): tRNA Arg [K14219]
  trnN (HifGL_t4): tRNA Asn [K14220]
  trnN2 (HifGL_t41): tRNA Asn [K14220]
  trnD (HifGL_t19): tRNA Asp [K14221]
  trnD (HifGL_t28): tRNA Asp [K14221]
  trnC (HifGL_t43): tRNA Cys [K14222]
  trnQ (HifGL_t37): tRNA Gln [K14223]
  trnQ (HifGL_t38): tRNA Gln [K14223]
  trnE (HifGL_t34): tRNA Glu [K14224]
  trnG (HifGL_t42): tRNA Gly [K14225]
  trnG3 (HifGL_t54): tRNA Gly [K14225]
  trnG2 (HifGL_t6): tRNA Gly [K14225]
  trnG (HifGL_t8): tRNA Gly [K14225]
  trnH (HifGL_t22): tRNA His [K14226]
  trnI (HifGL_t24): tRNA Ile [K14227]
  trnI (HifGL_t26): tRNA Ile [K14227]
  trnI (HifGL_t32): tRNA Ile [K14227]
  trnI (HifGL_t50): tRNA Ile [K14227]
  trnI (HifGL_t56): tRNA Ile [K14227]
  trnL2 (HifGL_t36): tRNA Leu [K14228]
  trnL3 (HifGL_t40): tRNA Leu [K14228]
  trnL (HifGL_t44): tRNA Leu [K14228]
  trnL4 (HifGL_t58): tRNA Leu [K14228]
  trnL (HifGL_t9): tRNA Leu [K14228]
  trnK (HifGL_t10): tRNA Lys [K14229]
  trnK (HifGL_t17): tRNA Lys [K14229]
  trnK2 (HifGL_t18): tRNA Lys [K14229]
  trnK (HifGL_t45): tRNA Lys [K14229]
  trnM2 (HifGL_t20): tRNA Met [K14230]
  trnM3 (HifGL_t35): tRNA Met [K14230]
  trnM4 (HifGL_t46): tRNA Met [K14230]
  trnM (HifGL_t5): tRNA Met [K14230]
  trnF (HifGL_t3): tRNA Phe [K14231]
  trnP (HifGL_t23): tRNA Pro [K14232]
  trnP (HifGL_t30): tRNA Pro [K14232]
  trnS2 (HifGL_t1): tRNA Ser [K14233]
  trnS (HifGL_t11): tRNA Ser [K14233]
  trnS3 (HifGL_t47): tRNA Ser [K14233]
  trnS (HifGL_t7): tRNA Ser [K14233]
  trnT (HifGL_t52): tRNA Thr [K14234]
  trnT2 (HifGL_t55): tRNA Thr [K14234]
  trnW (HifGL_t29): tRNA Trp [K14235]
  trnY (HifGL_t53): tRNA Tyr [K14236]
  trnV (HifGL_t13): tRNA Val [K14237]
  trnV (HifGL_t14): tRNA Val [K14237]
  trnV (HifGL_t15): tRNA Val [K14237]
  trnV (HifGL_t16): tRNA Val [K14237]
  trnV2 (HifGL_t39): tRNA Val [K14237]
  HifGL_t2: tRNA Sec [K14238]
